One subsystem of SRR9220019.asm1 (Gibbons-Lab/2021_microbiome_course_data), a genome-scale metabolic model of an organism or community that the file does not name: 6 reactions and 4 genes.
The model file names no subsystems; reactions are grouped by the subsystem or pathway that their identifiers have in BiGG, VMH, KEGG or MetaCyc, so a group may be only a fragment of its pathway.

- 2-C-methyl-D-erythritol 2,4-cyclodiphosphate + Reduced ferredoxin + H+ ⇌ Oxidized ferredoxin + 1-hydroxy-2-methyl-2-(E)-butenyl 4-diphosphate + H2O in the cytosol. MECDPDH4E, encoded by k141_29_291.
- 1-hydroxy-2-methyl-2-(E)-butenyl 4-diphosphate + H+ + NADPH → Dimethylallyl diphosphate + H2O + NADP+ in the cytosol. 1-hydroxy-2-methyl-2-(E)-butenyl 4-diphosphate reductase (dmpp) (EC 1.17.1.2), encoded by k141_84_56.
- 1-hydroxy-2-methyl-2-(E)-butenyl 4-diphosphate + H+ + NADPH → H2O + Isopentenyl diphosphate + NADP+ in the cytosol. 1-hydroxy-2-methyl-2-(E)-butenyl 4-diphosphate reductase (ipdp) (EC 1.17.1.2), encoded by k141_84_56.
- Geranylgeranyl diphosphate + Isopentenyl diphosphate → All trans Pentaprenyl diphosphate + Diphosphate in the cytosol. Geranylgeranyltranstransferase (EC 2.5.1.81), encoded by k141_112_81 or k141_113_73.
- Isopentenyl diphosphate + All trans Pentaprenyl diphosphate → All trans Hexaprenyl diphosphate + Diphosphate in the cytosol. Trans pentaprenyltranstransferase (EC 2.5.1.-), encoded by k141_112_81.
- 2-C-methyl-D-erythritol 2,4-cyclodiphosphate + NADPH → 1-hydroxy-2-methyl-2-(E)-butenyl 4-diphosphate + H2O + NADP+ in the cytosol. 2C-methyl-D-erythritol 2,4 cyclodiphosphate dehydratase, encoded by k141_29_291.

Genes: k141_84_56, k141_112_81, k141_113_73, k141_29_291

Subsystem: Terpenoid backbone biosynthesis